cinnamate and 3-hydroxycinnamate degradation to 2-hydroxypentadienoate in an organism or community that the file does not name
Subsystem of output (mishakula-group/BioEMMA_article), a genome-scale metabolic model of an organism or community that the file does not name. It holds 10 reactions and 7 genes.

1. 3-phenylpropanoate,NADH:oxygen oxidoreductase (2,3-hydroxylating) (rxn04597_c0), EC 1.14.12.19
   H+ + O2 + NADH + Phenylpropanoate => NAD + cis-3-(3-carboxyethyl)-3,5-cyclohexadiene-1,2-diol  (cytosol)
   Genes: GJPNBCKF_01257 and GJPNBCKF_01258 and GJPNBCKF_01259

2. 3-(cis-5,6-dihydroxycyclohexa-1,3-dien-1-yl)propanoate:NAD+ oxidoreductase (rxn04599_c0), EC 1.3.1.87
   NAD + cis-3-(3-carboxyethyl)-3,5-cyclohexadiene-1,2-diol <=> H+ + NADH + 2,3-Dihydroxyphenylpropanoate  (cytosol)
   Genes: GJPNBCKF_01260

3. 2,3-dihydroxypheylpropionate 1,2-dioxygenase (rxn03038_c0), EC 1.13.11.16
   O2 + 2,3-Dihydroxyphenylpropanoate => H+ + 2-Hydroxy-6-oxonona-2,4-diene-1,9-dioate  (cytosol)
   Genes: GJPNBCKF_03367

4. 2-Hydroxy-6-oxonona-2,4-diene-1,9-dioate succinylhydrolase (rxn01895_c0), EC 3.7.1.14
   H2O + 2-Hydroxy-6-oxonona-2,4-diene-1,9-dioate => H+ + Succinate + Oxopent-4-enoate  (cytosol)
   Genes: GJPNBCKF_03368

5. trans-Cinnamate,NADH:oxygen oxidoreductase (2,3-hydroxylating) (rxn04598_c0), EC 1.14.12.19
   H+ + O2 + NADH + (E)-Cinnamate => NAD + cis-3-(3-Carboxyethenyl)-3,5-cyclohexadiene-1,2-diol  (cytosol)
   Genes: GJPNBCKF_01257 and GJPNBCKF_01258 and GJPNBCKF_01259

6. (2E)-3-(cis-5,6-dihydroxycyclohexa-1,3-dien-1-yl)prop-2-enoate:NAD+ oxidoreductase (rxn04600_c0), EC 1.3.1.87
   NAD + cis-3-(3-Carboxyethenyl)-3,5-cyclohexadiene-1,2-diol <=> H+ + NADH + 2,3-dihydroxicinnamic acid  (cytosol)
   Genes: GJPNBCKF_01260

7. 2,3-dihydroxycinnamate 1,2-dioxygenase (rxn04603_c0), EC 1.13.11.16
   O2 + 2,3-dihydroxicinnamic acid => H+ + 2-Hydroxy-6-ketononatrienedioate  (cytosol)
   Genes: GJPNBCKF_03367

8. 2-hydroxy-6-ketononotrienedioate hydrolase (rxn04604_c0), EC 3.7.1.14
   H2O + 2-Hydroxy-6-ketononatrienedioate => H+ + Fumarate + Oxopent-4-enoate  (cytosol)
   Genes: GJPNBCKF_03368

9. 3-(3-hydroxyphenyl)propanoate,NADH:oxygen oxidoreductase (2-hydroxylating) (rxn04601_c0), EC 1.14.13.127
   H+ + O2 + NADH + Dihydro-3-coumaric acid => H2O + NAD + 2,3-Dihydroxyphenylpropanoate  (cytosol)
   Genes: GJPNBCKF_03366

10. (2E)-3-(3-hydroxyphenyl)prop-2-enoate,NADH:oxygen oxidoreductase (2-hydroxylating) (rxn04602_c0), EC 1.14.13.127
   H+ + O2 + NADH + 3-Coumaric acid => H2O + NAD + 2,3-dihydroxicinnamic acid  (cytosol)
   Genes: GJPNBCKF_03366

Genes: GJPNBCKF_03368, GJPNBCKF_03367, GJPNBCKF_01257, GJPNBCKF_01258, GJPNBCKF_01259, GJPNBCKF_01260, GJPNBCKF_03366